One subsystem of 1229492.3 (emmamglass/PATHGENN), a genome-scale metabolic model of Staphylococcus aureus 08BA02176: 3 reactions and 4 genes.
The model file names no subsystems; reactions are grouped by the subsystem or pathway that their identifiers have in BiGG, VMH, KEGG or MetaCyc, so a group may be only a fragment of its pathway.
The model names genes by KEGG entries, such as metz:METMT2_0819. These are probably homologs, not this organism's own genes.

reaction | equation | compartment | EC | gene rule | PMID
UDP-N-acetylmuramate:L-alanine ligase (ADP-forming) | UDP-MurNAc + ATP + L-Alanine => UDP-N-acetylmuramoyl-L-alanine + ADP + Phosphate + H+ | cytosol | 6.3.2.8 | metz:METMT2_0819 or sud:ST398NM01_1793 | -
UDP-N-acetylmuramoyl-L-alanine:D-glutamate ligase(ADP-forming) | UDP-N-acetylmuramoyl-L-alanine + ATP + D-Glutamate => UDP-N-acetylmuramoyl-L-alanyl-D-glutamate + ADP + Phosphate + H+ | cytosol | 6.3.2.9 | sau:SA1026 | -
Glutamate Racemase | L-Glutamate <=> D-Glutamate | cytosol | 5.1.1.3 | sud:ST398NM01_1146 | -

Genes: metz:METMT2_0819, sud:ST398NM01_1793, sud:ST398NM01_1146, sau:SA1026

Subsystem: D-Glutamine and D-glutamate metabolism